Atrazine degradation in Lactobacillus taiwanensis
Subsystem of Lactobacillus taiwanensis strain 111k (Tjmoutinho/Lactobacillus), a genome-scale metabolic model of Lactobacillus taiwanensis. It holds 4 reactions and 3 genes.
The model file names no subsystems; reactions are grouped by the subsystem or pathway that their identifiers have in BiGG, VMH, KEGG or MetaCyc, so a group may be only a fragment of its pathway.

1. rxn04779 (rxn04779_c), EC 3.5.4.-
   H2O + H+ + Cyromazine <=> NH3 + N-Cyclopropylammeline  (cytosol)
   Genes: 508451_._19_._peg_._323

2. rxn04780 (rxn04780_c), EC 3.5.4.-
   H2O + H+ + N-Cyclopropylammeline <=> NH3 + N-Cyclopropylammelide  (cytosol)
   Genes: 508451_._19_._peg_._323

3. rxn04781 (rxn04781_c), EC 3.5.4.-
   H2O + H+ + N-Cyclopropylammelide <=> Cyanuric acid + Cyclopropylamine  (cytosol)
   Genes: 508451_._19_._peg_._323

4. biuret amidohydrolase (rxn03849_c), EC 3.5.1.84
   H2O + Biuret <=> NH3 + Allophanate  (cytosol)
   Genes: 508451_._19_._peg_._1860 or 508451_._19_._peg_._484